Taurine and hypotaurine metabolism in Ralstonia metallidurans (strain CH34 / ATCC 43123 / DSM 2839)
Subsystem of Path2Models BMID000000140463, a genome-scale metabolic model of Ralstonia metallidurans (strain CH34 / ATCC 43123 / DSM 2839). It holds 9 reactions and 34 genes.
The model assigns no subsystems; reactions are grouped by the KEGG pathway of their KEGG reaction, so a group may be only a fragment of its pathway. Arrows are two-way because the pipeline did not curate directions.

- H2O + NAD(+) + L-glutamate ⇌ H(+) + NADH(2-) + NH4(+) + 2-oxoglutarate in the intracellular. L-glutamate:NAD+ oxidoreductase (deaminating) (EC 1.4.1.2, 1.4.1.3, 1.4.1.4), encoded by Rmet_1181 or Rmet_0398 or Rmet_5114 or Rmet_3262 or Rmet_3263 or MetaCyc_GJ5G_1231_MONOMER. KEGG R00243.
- CO(2) + ammonioacetaldehyde + succinate(2-) + HSO(3)(-) ⇌ 2-oxoglutarate + taurine + dioxygen in the intracellular. Taurine, 2-oxoglutarate:O2 oxidoreductase (sulfite-forming) (EC 1.14.11.17), encoded by Rmet_1717 or Rmet_4136 or Rmet_4409 or Rmet_4633 or Rmet_5119 or Rmet_5292 or Rmet_5823 or MetaCyc_GJ5G_4568_MONOMER or MetaCyc_GJ5G_3878_MONOMER or MetaCyc_GJ5G_5094_MONOMER or MetaCyc_GJ5G_5611_MONOMER or MetaCyc_GJ5G_5788_MONOMER or MetaCyc_GJ5G_1801_MONOMER. KEGG R05320.
- H(+) + 3-sulfino-L-alanine ⇌ dioxygen + L-cysteine zwitterion in the intracellular. L-Cysteine:oxygen oxidoreductase (EC 1.13.11.20), encoded by MetaCyc_GJ5G_2355_MONOMER or MetaCyc_GJ5G_408_MONOMER. KEGG R00893.
- H(+) + L-cysteate(1-) ⇌ CO(2) + taurine in the intracellular. 3-Sulfo-L-alanine carboxy-lyase (taurine-forming) (EC 4.1.1.-, 4.1.1.15, 4.1.1.29), encoded by Rmet_0460 or Rmet_1766. KEGG R01682.
- H(+) + 3-sulfino-L-alanine ⇌ CO(2) + hypotaurine zwitterion in the intracellular. 3-Sulfino-L-alanine carboxy-lyase (EC 4.1.1.15, 4.1.1.29), encoded by Rmet_0460 or Rmet_1766. KEGG R02466.
- taurine + (5-L-Glutamyl)-peptide ⇌ a peptide + 5-Glutamyl-taurine in the intracellular. (5-L-glutamyl)-peptide:taurine 5-glutamyltransferase (EC 2.3.2.2), encoded by Rmet_0822 or Rmet_0970 or Rmet_1957 or Rmet_4046. KEGG R01687.
- H2O + L-alanine zwitterion + NAD(+) ⇌ H(+) + NADH(2-) + NH4(+) + pyruvate in the intracellular. L-Alanine:NAD+ oxidoreductase (deaminating) (EC 1.4.1.1), encoded by Rmet_1967 or Rmet_5630. KEGG R00396.
- CoA + acetyl phosphate(2-) ⇌ acetyl-CoA(4-) + phosphate in the intracellular. acetyl-CoA:phosphate acetyltransferase (EC 2.3.1.8), encoded by Rmet_0563 or MetaCyc_GJ5G_588_MONOMER. KEGG R00230.
- acetyl phosphate(2-) + ADP ⇌ acetate + ATP in the intracellular. ATP:acetate phosphotransferase (EC 2.7.2.1, 2.7.2.15), encoded by Rmet_0562 or MetaCyc_GJ5G_587_MONOMER or MetaCyc_GJ5G_1908_MONOMER. KEGG R00315.

Genes: Rmet_1181, Rmet_0398, Rmet_5114, Rmet_3262, Rmet_3263, MetaCyc_GJ5G_1231_MONOMER, Rmet_1717, Rmet_4136, Rmet_4409, Rmet_4633, Rmet_5119, Rmet_5292, Rmet_5823, MetaCyc_GJ5G_4568_MONOMER, MetaCyc_GJ5G_3878_MONOMER, MetaCyc_GJ5G_5094_MONOMER, MetaCyc_GJ5G_5611_MONOMER, MetaCyc_GJ5G_5788_MONOMER, MetaCyc_GJ5G_1801_MONOMER, Rmet_0563, MetaCyc_GJ5G_588_MONOMER, Rmet_0460, Rmet_1766, Rmet_0822, Rmet_0970, Rmet_1957, Rmet_4046, Rmet_0562, MetaCyc_GJ5G_587_MONOMER, MetaCyc_GJ5G_1908_MONOMER, Rmet_1967, Rmet_5630, MetaCyc_GJ5G_2355_MONOMER, MetaCyc_GJ5G_408_MONOMER